EMBL GEMs Rikenella microfusus DSM 15922: Citric Acid Cycle
Organism: Rikenella microfusus DSM 15922
5 reactions and 5 genes.
The model file names no subsystems; reactions are grouped by the subsystem or pathway that their identifiers have in BiGG, VMH, KEGG or MetaCyc, so a group may be only a fragment of its pathway.

- Fumarate + H2O ⇌ L-Malate in the cytosol. Fumarase (EC 4.2.1.2), encoded by RIKMI_RS0104150 [WP_027290564_1].
- L-Malate + NAD+ ⇌ H+ + NADH + Oxaloacetate in the cytosol. Malate dehydrogenase (EC 1.1.1.37), encoded by RIKMI_RS0107835 [WP_027291157_1].
- Acetyl-CoA + H2O + Oxaloacetate → Citrate + CoA + H+ in the cytosol. Citrate synthase (EC 2.3.3.3), encoded by RIKMI_RS0111645 [WP_027291760_1].
- Citrate ⇌ Isocitrate in the cytosol. Aconitase (EC 4.2.1.3), encoded by RIKMI_RS0111655 [WP_027291762_1].
- Isocitrate + NADP+ ⇌ 2-Oxoglutarate + CO2 + NADPH in the cytosol. Isocitrate dehydrogenase (NADP) (EC 1.1.1.42), encoded by icd [WP_027291761_1].

Genes: RIKMI_RS0111655, RIKMI_RS0111645, RIKMI_RS0104150, icd, RIKMI_RS0107835